Cardiolipin Biosynthesis CL(i-15:0/i-16:0/19:0/23:0) (PW545424)

Organism: Mus musculus
Category: Metabolic
Propagated by homology from PW465453

Summary
Cardiolipin (CL) is an important component of the inner mitochondrial membrane where it constitutes about 20% of the total lipid composition. It is essential for the optimal function of numerous enzymes that are involved in mitochondrial energy metabolism (Wikipedia). Cardiolipin biosynthesis occurs mainly in the mitochondria, but there also exists an alternative synthesis route for CDP-diacylglycerol that takes place in the endoplasmic reticulum. This second route may supplement this pathway. All membrane-localized enzymes are coloured dark green in the image. First, dihydroxyacetone phosphate (or glycerone phosphate) from glycolysis is used by the cytosolic enzyme glycerol-3-phosphate dehydrogenase [NAD(+)] to synthesize sn-glycerol 3-phosphate. Second, the mitochondrial outer membrane enzyme glycerol-3-phosphate acyltransferase esterifies an acyl-group to the sn-1 position of sn-glycerol 3-phosphate to form 1-acyl-sn-glycerol 3-phosphate (lysophosphatidic acid or LPA). Third, the enzyme 1-acyl-sn-glycerol-3-phosphate acyltransferase converts LPA into phosphatidic acid (PA or 1,2-diacyl-sn-glycerol 3-phosphate) by esterifying an acyl-group to the sn-2 position of the glycerol backbone. PA is then transferred to the inner mitochondrial membrane to continue cardiolipin synthesis. Fourth, magnesium-dependent phosphatidate cytidylyltransferase catalyzes the conversion of PA into CDP-diacylglycerol. Fifth, CDP-diacylglycerol--glycerol-3-phosphate 3-phosphatidyltransferase synthesizes phosphatidylglycerophosphate (PGP). Sixth, phosphatidylglycerophosphatase and protein-tyrosine phosphatase dephosphorylates PGP to form phosphatidylglycerol (PG). Last, cardiolipin synthase catalyzes the synthesis of cardiolipin by transferring a phosphatidyl group from a second CDP-diacylglycerol to PG. It requires a divalent metal cation cofactor.

Reactions among these elements
1. Dihydroxyacetone phosphate + NADH => Glycerol 3-phosphate + NAD; catalysed by Glycerol-3-phosphate dehydrogenase [NAD(+)], cytoplasmic (Gpd1)
2. Isopentadecanoyl-CoA + Glycerol 3-phosphate => Coenzyme A + LysoPA(i-15:0/0:0); catalysed by Glycerol-3-phosphate acyltransferase

Proteins
Glycerol-3-phosphate dehydrogenase [NAD(+)], cytoplasmic (Gpd1, P13707); Glycerol-3-phosphate dehydrogenase [NAD(+)], cytoplasmic (Gpd1, Q5DTS5); 1-Acyl-sn-glycerol-3-phosphate acyltransferase epsilon (Agpat5, Q9D1E8); 1-acyl-sn-glycerol-3-phosphate acyltransferase epsilon (Agpat5, Q8CGN6); Phosphatidate cytidylyltransferase 2 (Cds2, Q99L43); Phosphatidate cytidylyltransferase 2 (Cds2, Q6NSU1); CDP-diacylglycerol--glycerol-3-phosphate 3-phosphatidyltransferase, mitochondrial (Pgs1, Q8BHF7); CDP-diacylglycerol--glycerol-3-phosphate 3-phosphatidyltransferase, mitochondrial (Pgs1, Q8R4R7); Phosphatidylglycerophosphatase and protein-tyrosine phosphatase 1 (Ptpmt1, Q66GT5); Phosphatidylglycerophosphatase and protein-tyrosine phosphatase 1 (Ptpmt1, Q9D622); Glycerol-3-phosphate acyltransferase; Cardiolipin synthase

Genes in the diagram
Gpam, Crls1

Metabolites
CDP-DG(i-15:0/i-16:0); Coenzyme A; Cytidine monophosphate; Cytidine triphosphate; Dihydroxyacetone phosphate; Glycerol 3-phosphate; Hydrogen Ion; Isohexadecanoyl-CoA; Isopentadecanoyl-CoA; LysoPA(i-15:0/0:0); NAD; NADH; PG(16:0/16:0); Phosphate; Pyrophosphate; Water